Reactions with no subsystem in an organism or community that the file does not name (part 2 of 4)
Subsystem of Model Exported from COBRA Toolbox (davissineath/oncovirus-hpv), a genome-scale metabolic model of an organism or community that the file does not name. It holds 1306 reactions and 255 genes.

620. EX_6bhglz_b
   6-beta-OH-gliclazide <=>  (boundary)

621. EX_6bhglzglc_b
   6-beta-OH-gliclazide-glucuronide <=>  (boundary)

622. EX_6csmvacid_b
   6'-beta-carboxy-simvastatin-acid form <=>  (boundary)

623. EX_6epvs_b
   6-epipravastatin <=>  (boundary)

624. EX_6hlvst_b
   6'-beta-hydroxy-lovastatin lactone form <=>  (boundary)

625. EX_6hmsmvacid_b
   6'-beta-hydroxy-methyl-simvastatin-acid form <=>  (boundary)

626. EX_6hsmvacid_b
   6'-beta-hydroxy simvastatin acid <=>  (boundary)

627. EX_6melvacid_b
   6'-exomethylene-lovastatin-acid form <=>  (boundary)

628. EX_6melvst_b
   6'-exomethylene-lovastatin lactone form <=>  (boundary)

629. EX_6ohfvs_b
   6-hydroxy-fluvastatin <=>  (boundary)

630. EX_6ohfvsglu_b
   6-hydroxy-fluvastatin-glucuronide <=>  (boundary)

631. EX_7ahglz_b
   7-alpha-OH-gliclazide <=>  (boundary)

632. EX_7bhglz_b
   7-beta-OH-gliclazide <=>  (boundary)

633. EX_7bhglzglc_b
   7-beta-OH-gliclazide-glucuronide <=>  (boundary)

634. EX_7hpvs_b
   7-hydroxy-3-alpha-iso-pravastatin <=>  (boundary)

635. EX_acmp_b
   acetaminophen/paracetamol <=>  (boundary)

636. EX_acmpglu_b
   Acetaminophen glucuronide <=>  (boundary)

637. EX_acmpglut_b
   acetaminophen glutathione conjugate <=>  (boundary)

638. EX_allop_b
   allopurinol <=>  (boundary)

639. EX_am19cs_b
   AM19 (cyclosporine) <=>  (boundary)

640. EX_am1a4ncs_b
   AM1A4N (cyclosporine) <=>  (boundary)

641. EX_am1accs_b
   AM1Ac (cyclosporine) <=>  (boundary)

642. EX_am1acs_b
   AM1A (cyclosporine) <=>  (boundary)

643. EX_am1alcs_b
   AM1AL (cyclosporine) <=>  (boundary)

644. EX_am1c4n9cs_b
   AM1c4N9 (cyclosporine) <=>  (boundary)

645. EX_am1c9cs_b
   AM1c9 (cyclosporine) <=>  (boundary)

646. EX_am1ccs_b
   AM1c (cyclosporine) <=>  (boundary)

647. EX_am1cglc_b
   AM1c-glucuronide (cyclosporine) <=>  (boundary)

648. EX_am1csa_b
   AM1 (cyclosporine) <=>  (boundary)

649. EX_am4n9cs_b
   AM4N9 (cyclosporine) <=>  (boundary)

650. EX_am4ncs_b
   AM4N (cyclosporine) <=>  (boundary)

651. EX_am9csa_b
   AM9 (cyclosporine) <=>  (boundary)

652. EX_atvacid_b
   atorvastatin-acid <=>  (boundary)

653. EX_atvlac_b
   atorvastatin-lactone <=>  (boundary)

654. EX_caribup_R_b
   R-carboxy ibuprofen <=>  (boundary)

655. EX_caribup_s_b
   S-carboxy ibuprofen <=>  (boundary)

656. EX_caribupglu_S_b
   S-carboxy ibuprofen glucuronide <=>  (boundary)

657. EX_crglz_b
   carboxy-gliclazide <=>  (boundary)

658. EX_crvs_b
   cerivastatin <=>  (boundary)

659. EX_crvsm1_b
   cerivastatin-M1 <=>  (boundary)

660. EX_crvsm23_b
   cerivastatin-M23 <=>  (boundary)

661. EX_crvsm24_b
   cerivastatin-M24 <=>  (boundary)

662. EX_csa_b
   cyclosporine <=>  (boundary)

663. EX_csasulp_b
   cyclosporine-sulphate <=>  (boundary)

664. EX_cysacmp_b
   cysteine-conjugate-acetaminophen <=>  (boundary)

665. EX_deoxfvs_b
   deoxy-fluvastatin-dinor <=>  (boundary)

666. EX_desfvs_b
   N-desisopropyl-fluvastatin <=>  (boundary)

667. EX_dhglz_b
   dehydro-gliclazide <=>  (boundary)

668. EX_dspvs_b
   desacyl dehydro-pravastatin <=>  (boundary)

669. EX_epoxtac_b
   31-O-Desmethyl,19-Hydroxy,37, 39-Epoxy-tacrolimus <=>  (boundary)

670. EX_fvs_b
   fluvastatin <=>  (boundary)

671. EX_fvstet_b
   des-isopropyl-dihydro-fluvastatin-tetranor <=>  (boundary)

672. EX_fvstetglu_b
   des-isopropyl-dihydro-fluvastatin-tetranor-glucuronide <=>  (boundary)

673. EX_glc3meacp_b
   glucuronide-conjugate of 3-methoxy-acetaminophen <=>  (boundary)

674. EX_glz_b
   Gliclazide <=>  (boundary)

675. EX_gtacmp_b
   glucuronide-thiomethyl-acetaminophen conjugate <=>  (boundary)

676. EX_ibupgluc_b
   ibuprofen acyl glucuronide <=>  (boundary)

677. EX_isolvstacid_b
   3'-hydroxy-iso-delta-4',5'-hydroxy acid form of lovastatin <=>  (boundary)

678. EX_lst4exp_b
   Losartan-E3174/ losartan-M6 <=>  (boundary)

679. EX_lstn_b
   Losartan <=>  (boundary)

680. EX_lstn1gluc_b
   Losartan-N1-glucuronide <=>  (boundary)

681. EX_lstnm1_b
   Losartan-M1 <=>  (boundary)

682. EX_lstnm2_b
   Losartan-M2 <=>  (boundary)

683. EX_lstnm4_b
   Losartan-M4 (glucuronide derivative) <=>  (boundary)

684. EX_lstnm5_b
   Losartan-M5 <=>  (boundary)

685. EX_lstnm7_b
   Losartan-N2-glucuronide / Losartan-M7 <=>  (boundary)

686. EX_lvst_b
   lovastatin lactone form <=>  (boundary)

687. EX_mdz_b
   Midazolam <=>  (boundary)

688. EX_mdzglc_b
   Midazolam-glucuronide <=>  (boundary)

689. EX_meracmp_b
   acetaminophen-mercapturate-conjugate/N-acetyl-cysteine-acetaminophen <=>  (boundary)

690. EX_mhglz_b
   Methyl-hydroxy-gliclazide <=>  (boundary)

691. EX_ndersv_b
   N-desmethyl-rosuvastatin <=>  (boundary)

692. EX_nfdlac_b
   lactone form of nifedipine <=>  (boundary)

693. EX_oxyp_b
   oxypurinol <=>  (boundary)

694. EX_oxy1rb_b
   oxypurinol-1-riboside <=>  (boundary)

695. EX_oxy7rb_b
   oxypurinol-7-riboside <=>  (boundary)

696. EX_profvs_b
   des-isoproylpropionic-acid-fluvastatin <=>  (boundary)

697. EX_ptvst_b
   pitavastatin <=>  (boundary)

698. EX_ptvstlac_b
   pitavastatin-lactone <=>  (boundary)

699. EX_ptvstm3_b
   pitavastatin-M3 <=>  (boundary)

700. EX_pvs_b
   pravastatin <=>  (boundary)

701. EX_pvsgluc_b
   pravastatin glucuronide <=>  (boundary)

702. EX_rsv_b
   rosuvastatin <=>  (boundary)

703. EX_rsvlac_b
   rosuvastatin-5S-lactone <=>  (boundary)

704. EX_s3meacmp_b
   sulphate-conjugate-3-methoxy-acetaminophen <=>  (boundary)

705. EX_smv_b
   simvastatin lactone form <=>  (boundary)

706. EX_smvacid_b
   simvastatin dihydroxy acid form <=>  (boundary)

707. EX_stacmp_b
   sulphate-conjugate of thiomethyl-acetaminophen <=>  (boundary)

708. EX_sulpacmp_b
   sulphate-conjugate-acetaminophen <=>  (boundary)

709. EX_tacr_b
   Tacrolimus <=>  (boundary)

710. EX_tauribup_S_b
   taurine conjugate of S-ibuprofen <=>  (boundary)

711. EX_thrfvs_b
   threo-isomer of fluvastain <=>  (boundary)

712. EX_tlacfvs_b
   trans-lactone-fluvastatin <=>  (boundary)

713. EX_tmd_b
   Torasemide <=>  (boundary)

714. EX_tmdm1_b
   Torasemide-M1 <=>  (boundary)

715. EX_tmdm3_b
   Torasemide-M3 <=>  (boundary)

716. EX_tmdm5_b
   Torasemide-M5 <=>  (boundary)

717. EX_tripvs_b
   triol metabolite of pravastatin <=>  (boundary)

718. EX_tsacmgluc_b
   thiomethyl-sulphoxide-acetaminophen-glucuronide <=>  (boundary)

719. EX_tsacmsul_b
   thiomethyl-sulphoxide-acetaminophen-sulphate <=>  (boundary)

720. EX_lvstacid_b
   lovastatin-hydroxyacid form <=>  (boundary)

721. EX_ptvstm13_b
   pitavastatin-M13 <=>  (boundary)

722. EX_hx_b
   hexanoate <=>  (boundary)

723. N-Acetylneuraminate lyase (reversible)
   N-acetylneuraminate <=> aldehydo-N-acetyl-D-mannosamine + pyruvate  (cytoplasm)

724. 2-Oxopropanal:NADP+ oxidoreductase Pyruvate metabolism EC:1.2.1.49
   H2O + methylglyoxal + NADP(3-) <=> 2 H+ + NADPH(4-) + pyruvate  (cytoplasm)

725. glutathione oxidoreductase
   glutathione disulfide(2-) + H+ + NADPH(4-) => 2 glutathionate(1-) + NADP(3-)  (cytoplasm)
   Genes: HGNC:4623

726. glutathione:NAD+ oxidoreductase Glutamate metabolism EC:1.8.1.7
   2 glutathionate(1-) + NAD(1-) <=> glutathione disulfide(2-) + H+ + NADH(2-)  (cytoplasm)
   Genes: HGNC:4623

727. Propane-1,2-diol:NAD+ 1-oxidoreductase
   H+ + (R)-lactaldehyde + NADH(2-) => (R)-propane-1,2-diol + NAD(1-)  (cytoplasm)
   Genes: HGNC:381

728. 3,4-Dihydroxyphenylacetaldehyde:NAD+ oxidoreductase
   3,4-dihydroxyphenylacetaldehyde + H2O + NAD(1-) => (3,4-dihydroxyphenyl)acetate + 2 H+ + NADH(2-)  (cytoplasm)
   Genes: HGNC:405 or HGNC:409 or HGNC:410 or HGNC:411

729. Thioredoxin (ubiquinone 10) reductase (NADH)
   H+ + NADH(2-) + coenzyme Q10 => NAD(1-) + ubiquinol-10  (cytoplasm)
   Genes: HGNC:12437

730. alcohol dehydrogenase (L-1,2-propanediol)
   (S)-propane-1,2-diol + NAD(1-) => H+ + (S)-lactaldehyde + NADH(2-)  (cytoplasm)
   Genes: HGNC:16354 or (HGNC:249 and HGNC:250) or (HGNC:249 and HGNC:251) or HGNC:249 or (HGNC:250 and HGNC:251) or HGNC:250 or HGNC:251 or HGNC:252 or HGNC:253 or HGNC:255 or HGNC:256 or HGNC:28697

731. CMP-N-acetylneuraminate,ferrocytochrome-b5:oxygen oxidoreductase (N-acetyl-hydroxylating) Aminosugars metabolism EC:1.14.18.2
   CMP-N-acetyl-beta-neuraminate(2-) + H+ + NADH(2-) + dioxygen <=> CMP-N-glycoloyl-beta-neuraminate(2-) + H2O + NAD(1-)  (cytoplasm)

732. cytidine monophospho-N-acetylneuraminic acid hydroxylase  EC:1.14.18.2
   CMP-N-acetyl-beta-neuraminate(2-) + H+ + NADPH(4-) + dioxygen <=> CMP-N-glycoloyl-beta-neuraminate(2-) + H2O + NADP(3-)  (cytoplasm)

733. CTP:N-acylneuraminate cytidylyltransferase Aminosugars metabolism EC:2.7.7.43
   N-glycoloylneuraminate + CTP(4-) <=> CMP-N-glycoloyl-beta-neuraminate(2-) + diphosphate(3-)  (cytoplasm)
   Genes: HGNC:18290

734. nicotinamide-nucleotide adenylyltransferase
   ATP(4-) + H+ + NMN(-) <=> NAD(1-) + diphosphate(3-)  (cytoplasm)
   Genes: HGNC:16789 or HGNC:20989

735. alcohol dehydrogenase, forward rxn (ethanol -> acetaldehyde)
   ethanol + NAD(1-) => acetaldehyde + H+ + NADH(2-)  (cytoplasm)
   Genes: HGNC:16354 or (HGNC:249 and HGNC:250) or (HGNC:249 and HGNC:251) or HGNC:249 or (HGNC:250 and HGNC:251) or HGNC:250 or HGNC:251 or HGNC:252 or HGNC:253 or HGNC:255 or HGNC:256 or HGNC:28697

736. N-acetylneuraminate,ferrocytochrome-b5:oxygen oxidoreductase (N-acetyl-hydroxylating) Aminosugars metabolism EC:1.14.18.2
   3 N-acetylneuraminate + H2O + NAD(1-) + dioxygen <=> 3 N-glycoloylneuraminate + H+ + NADH(2-)  (cytoplasm)

737. p-cumic alcohol:NAD+ oxidoreductase Glycine, serine and threonine metabolism EC:1.2.1.8
   betaine aldehyde + H2O + NAD(1-) <=> glycine betaine + 2 H+ + NADH(2-)  (cytoplasm)
   Genes: HGNC:877

738. p-Cumic alcohol:NADP+ oxidoreductase Glycine, serine and threonine metabolism EC:1.2.1.8
   betaine aldehyde + H2O + NADP(3-) <=> glycine betaine + 2 H+ + NADPH(4-)  (cytoplasm)
   Genes: HGNC:877

739. Thioredoxin (ubiquinone 10) reductase (NADPH)
   H+ + NADPH(4-) + coenzyme Q10 => NADP(3-) + ubiquinol-10  (cytoplasm)
   Genes: HGNC:12437

740. 3,4-Dihydroxyphenylacetaldehyde:NADP+ oxidoreductase
   3,4-dihydroxyphenylacetaldehyde + H2O + NADP(3-) => (3,4-dihydroxyphenyl)acetate + 2 H+ + NADPH(4-)  (cytoplasm)
   Genes: HGNC:405 or HGNC:410 or HGNC:411

741. Isocitrate:NADP+ oxidoreductase (decarboxylating) Citrate cycle (TCA cycle) EC:1.1.1.42
   isocitrate(3-) + NADP(3-) <=> oxalatosuccinate(3-) + H+ + NADPH(4-)  (cytoplasm)
   Genes: HGNC:5382

742. Oxalosuccinate:NADP+ oxidoreductase (decarboxylating) Citrate cycle (TCA cycle) EC:1.1.1.42
   oxalatosuccinate(3-) + H+ => 2-oxoglutarate(2-) + CO2  (cytoplasm)
   Genes: HGNC:5382

743. Aldehyde:NADP+ oxidoreductase Phenylalanine metabolism EC:1.2.1.5
   H2O + NADP(3-) + phenylacetaldehyde <=> 2 H+ + NADPH(4-) + phenylacetate  (cytoplasm)
   Genes: HGNC:405 or HGNC:409 or HGNC:410 or HGNC:411

744. trans-4-Hydroxy-L-proline:NADP+ 5-oxidoreductase Arginine and proline metabolism EC:1.5.1.2
   trans-4-hydroxy-L-proline + NADP(3-) <=> (3R,5S)-1-pyrroline-3-hydroxy-5-carboxylic acid + 2 H+ + NADPH(4-)  (cytoplasm)
   Genes: HGNC:30262 or HGNC:9721

745. trans-4-Hydroxy-L-proline:NAD+ 5-oxidoreductase Arginine and proline metabolism EC:1.5.1.2
   trans-4-hydroxy-L-proline + NAD(1-) <=> (3R,5S)-1-pyrroline-3-hydroxy-5-carboxylic acid + 2 H+ + NADH(2-)  (cytoplasm)
   Genes: HGNC:17325

746. Gentisate aldehyde:NAD+ oxidoreductase Tyrosine metabolism EC:1.2.1.29, EC 1.2.3.1
   2,5-dihydroxybenzaldehyde + H2O + NAD(1-) <=> 2,5-dihydroxybenzoate + 2 H+ + NADH(2-)  (cytoplasm)

747. 5beta-Cholestane-3alpha,7alpha,12alpha,26-tetraol:NAD+ 26-oxidoreductase Bile acid biosynthesis EC:1.1.1.161
   3alpha,7alpha-dihydroxy-5beta-cholest-24-enoyl-CoA + H2O + H+ + NADH(2-) => coenzyme A(4-) + NAD(1-) + 3alpha,7alpha,12alpha-trihydroxy-5beta-cholestan-26-al  (cytoplasm)

748. R group phosphotase 3
   fatty acid anion + ATP(4-) + coenzyme A(4-) + 4 H+ => fatty acyl-CoA + AMP(2-) + diphosphate(3-)  (cytoplasm)

749. Propinol adenylate:CoA ligase (AMP-forming) Propanoate metabolism EC:6.2.1.17 EC:6.2.1.1
   Propinol adenylate + coenzyme A(4-) <=> AMP(2-) + 2 H+ + propionyl-CoA(4-)  (cytoplasm)
   Genes: HGNC:15814 or HGNC:16091 or HGNC:24723

750. EC:6.2.1.3
   ATP(4-) + coenzyme A(4-) + palmitoleate <=> palmitoleoyl-CoA(4-) + AMP(2-) + diphosphate(3-)  (cytoplasm)

751. Palmitoyl-CoA:L-carnitine O-palmitoyltransferase Fatty acid metabolism EC:2.3.1.21
   palmitoleoyl-CoA(4-) + (R)-carnitine <=> coenzyme A(4-) + O-palmitoleoylcarnitine  (cytoplasm)

752. fatty-acid--CoA ligase (octanoate, n-C8:0)
   ATP(4-) + coenzyme A(4-) + octanoate => AMP(2-) + octanoyl-CoA(4-) + diphosphate(3-)  (cytoplasm)
   Genes: HGNC:3570

753. RE3160
   ATP(4-) + coenzyme A(4-) + (6Z,9Z,12Z,15Z,18Z)-tetracosapentaenoate <=> AMP(2-) + diphosphate(3-) + (6Z,9Z,12Z,15Z,18Z)-tetracosapentaenoyl-CoA(4-)  (cytoplasm)

754. Acetyl adenylate:CoA ligase (AMP-forming) Pyruvate metabolism EC:6.2.1.1
   5'-acetylphosphoadenosine + coenzyme A(4-) => acetyl-CoA(4-) + AMP(2-) + H+  (cytoplasm)
   Genes: HGNC:15814

755. acetyl-CoA hydrolase
   acetyl-CoA(4-) + H2O => acetate + coenzyme A(4-) + H+  (cytoplasm)
   Genes: HGNC:24436

756. Acetate:CoA ligase (AMP-forming) Pyruvate metabolism EC:6.2.1.1
   acetate + ATP(4-) + H+ => 5'-acetylphosphoadenosine + diphosphate(3-)  (cytoplasm)
   Genes: HGNC:15814 or HGNC:16091

757. RE1234
   acetyl-CoA(4-) + spermidine(3+) <=> N(1)-acetylspermidinium(2+) + coenzyme A(4-) + H+  (cytoplasm)

758. RE1235
   acetyl-CoA(4-) + spermidine(3+) <=> coenzyme A(4-) + H+ + N(8)-acetylspermidinium(2+)  (cytoplasm)

759. RE3039
   1-alkyl-sn-glycerol 3-phosphate(2-) + acetyl-CoA(4-) <=> 1-alkyl-2-acetyl-sn-glycerol 3-phosphate(2-) + coenzyme A(4-)  (cytoplasm)

760. RE3045
   1-alkyl-2-acetyl-sn-glycerol 3-phosphate(2-) + H2O <=> 1-alkyl-2-acetyl-sn-glycerol + phosphate  (cytoplasm)

761. RE3245
   H2O + oleoyl-CoA(4-) <=> coenzyme A(4-) + H+ + oleate  (cytoplasm)

762. fatty-acid--CoA ligase (decanoate, n-C10:0)
   ATP(4-) + coenzyme A(4-) + decanoate => AMP(2-) + decanoyl-CoA(4-) + diphosphate(3-)  (cytoplasm)

763. fatty-acid--CoA ligase (dodecanoate, n-C12:0)
   ATP(4-) + coenzyme A(4-) + dodecanoate => AMP(2-) + lauroyl-CoA(4-) + diphosphate(3-)  (cytoplasm)

764. Hydroxymethylglutaryl CoA synthase (ir)
   acetoacetyl-CoA(4-) + acetyl-CoA(4-) + H2O => coenzyme A(4-) + H+ + (3S)-3-hydroxy-3-methylglutaryl-CoA  (cytoplasm)
   Genes: HGNC:5007

765. Hydroxymethylglutaryl CoA reductase (ir) in cytosol
   2 H+ + (3S)-3-hydroxy-3-methylglutaryl-CoA + 2 NADPH(4-) => coenzyme A(4-) + (R)-mevalonate + 2 NADP(3-)  (cytoplasm)
   Genes: HGNC:5006

766. 3,4-Dihydroxymandelaldehyde:NADP+ oxidoreductase
   3,4-dihydroxymandelaldehyde + H2O + NADP(3-) => 3,4-dihydroxymandelic acid + 2 H+ + NADPH(4-)  (cytoplasm)
   Genes: HGNC:410 or HGNC:411

767. Butyryl-[acyl-carrier protein]:malonyl-CoA C-acyltransferase(decarboxylating, oxoacyl- and enoyl-reducing and thioester-hydrolysing) Fatty acid biosynthesis EC:2.1.3.85
   Butyryl-[acp] + NADP(3-) <=> But-2-enoyl-ACP + H+ + NADPH(4-)  (cytoplasm)
   Genes: HGNC:3594

768. (3R)-3-Hydroxybutanoyl-[acyl-carrier-protein] hydro-lyase Fatty acid biosynthesis EC:2.3.1.85
   (R)-3-Hydroxybutanoyl-ACP <=> But-2-enoyl-ACP + H2O  (cytoplasm)
   Genes: HGNC:3594

769. (3R)-3-Hydroxybutanoyl-[acyl-carrier protein]:NADP+ oxidoreductase Fatty acid biosynthesis EC:2.3.1.85
   (R)-3-Hydroxybutanoyl-ACP + NADP(3-) <=> Acetoacetyl-ACP + H+ + NADPH(4-)  (cytoplasm)
   Genes: HGNC:3594

770. Acyl-[acyl-carrier-protein]:malonyl-[acyl-carrier-protein] C-acyltransferase (decarboxylating) Fatty acid biosynthesis EC:2.3.1.85
   acetyl-[acyl-carrier protein] + carboxyacetyl-[acyl-carrier protein] <=> acyl-carrier protein + Acetoacetyl-ACP + CO2  (cytoplasm)
   Genes: HGNC:3594

771. fatty-acyl-ACP hydrolase
   H2O + myristoyl-[acyl-carrier protein] <=> acyl-carrier protein + H+ + myristate  (cytoplasm)
   Genes: HGNC:25625

772. fatty-acyl-ACP hydrolase
   H2O + trans-Tetradec-2-enoyl-[acp] <=> acyl-carrier protein + H+ + myristoleic acid  (cytoplasm)
   Genes: HGNC:25625

773. dodecanoyl-[acyl-carrier-protein]:malonyl-[acyl-carrier-protein] C-acyltransferase (decarboxylating) Fatty acid biosynthesis EC:2.3.1.85
   Dodecanoyl-[acyl-carrier protein] + carboxyacetyl-[acyl-carrier protein] <=> acyl-carrier protein + 3-Oxotetradecanoyl-ACP + CO2  (cytoplasm)
   Genes: HGNC:3594

774. butyryl-[acyl-carrier protein]:malonyl-[acyl-carrier-protein] C-acyltransferase (decarboxylating) Fatty acid biosynthesis EC:2.3.1.85
   Butyryl-[acp] + carboxyacetyl-[acyl-carrier protein] <=> acyl-carrier protein + 3-Oxohexanoyl-ACP + CO2  (cytoplasm)
   Genes: HGNC:3594

775. hexanoyl-[acyl-carrier protein]:malonyl-[acyl-carrier-protein] C-acyltransferase (decarboxylating) Fatty acid biosynthesis EC:2.3.1.85
   Hexanoyl-[acp] + carboxyacetyl-[acyl-carrier protein] <=> acyl-carrier protein + 3-Oxooctanoyl-ACP + CO2  (cytoplasm)
   Genes: HGNC:3594

776. Octanoyl-[acyl-carrier protein]:malonyl-[acyl-carrier-protein] C-acyltransferase (decarboxylating) Fatty acid biosynthesis EC:2.3.1.85
   octanoyl-[acyl-carrier protein] + carboxyacetyl-[acyl-carrier protein] <=> acyl-carrier protein + 3-Oxodecanoyl-ACP + CO2  (cytoplasm)
   Genes: HGNC:3594

777. Decanoyl-[acyl-carrier protein]:malonyl-[acyl-carrier-protein] C-acyltransferase (decarboxylating) Fatty acid biosynthesis EC:2.3.1.85
   decanoyl-[acyl-carrier protein] + carboxyacetyl-[acyl-carrier protein] <=> acyl-carrier protein + 3-Oxododecanoyl-ACP + CO2  (cytoplasm)
   Genes: HGNC:3594

778. Tetradecanoyl-[acyl-carrier protein]:malonyl-[acyl-carrier-protein] C-acyltransferase (decarboxylating) Fatty acid biosynthesis EC:2.3.1.85
   carboxyacetyl-[acyl-carrier protein] + myristoyl-[acyl-carrier protein] <=> acyl-carrier protein + 3-Oxohexadecanoyl-ACP + CO2  (cytoplasm)
   Genes: HGNC:3594

779. 3-oxoacyl-ACP synthase, mitochondrial  Polyunsaturated fatty acid biosynthesis EC:2.3.1.85
   carboxyacetyl-[acyl-carrier protein] + palmitoyl-[acyl-carrier protein] <=> acyl-carrier protein + 3-Oxostearoyl-ACP + CO2  (cytoplasm)
   Genes: HGNC:26063

780. (3R)-3-Hydroxypalmitoyl-[acyl-carrier-protein]:NADP+ oxidoreductase Fatty acid biosynthesis EC:2.3.1.85
   (R)-3-Hydroxypalmitoyl-ACP + NADP(3-) <=> 3-Oxohexadecanoyl-ACP + H+ + NADPH(4-)  (cytoplasm)
   Genes: HGNC:3594

781. (3R)-3-Hydroxydecanoyl-[acyl-carrier-protein]:NADP+ oxidoreductase Fatty acid biosynthesis EC:2.3.1.85
   (R)-3-Hydroxydecanoyl-ACP + NADP(3-) <=> 3-Oxodecanoyl-ACP + H+ + NADPH(4-)  (cytoplasm)
   Genes: HGNC:3594

782. (3R)-3-Hydroxyoctanoyl-[acyl-carrier-protein]:NADP+ oxidoreductase Fatty acid biosynthesis EC:2.3.1.85
   (R)-3-Hydroxyoctanoyl-ACP + NADP(3-) <=> 3-Oxooctanoyl-ACP + H+ + NADPH(4-)  (cytoplasm)
   Genes: HGNC:3594

783. Dodecanoyl-[acyl-carrier protein]: malonyl-CoA C-acyltransferase(decarboxylating, oxoacyl- and enoyl-reducing and thioester-hydrolysing) Fatty acid biosynthesis EC:2.3.1.85
   Dodecanoyl-[acyl-carrier protein] + NADP(3-) <=> (2E)-Dodecenoyl-ACP + H+ + NADPH(4-)  (cytoplasm)
   Genes: HGNC:3594

784. (3R)-3-Hydroxybutanoyl-[acyl-carrier-protein] hydro-lyase Fatty acid biosynthesis EC:2.3.1.85
   D-3-Hydroxydodecanoyl-ACP <=> (2E)-Dodecenoyl-ACP + H2O  (cytoplasm)
   Genes: HGNC:3594

785. (3R)-3-Hydroxyhexanoyl-[acyl-carrier-protein]:NADP+ oxidoreductase Fatty acid biosynthesis EC:2.3.1.85
   D-3-Hydroxyhexanoyl-ACP + NADP(3-) <=> 3-Oxohexanoyl-ACP + H+ + NADPH(4-)  (cytoplasm)
   Genes: HGNC:3594

786. Hexanoyl-[acyl-carrier protein]:oxoacyl- and enoyl-reducing and thioester-hydrolysing) Fatty acid biosynthesis EC:2.3.1.85
   Hexanoyl-[acp] + NADP(3-) <=> (2E)-Hexenoyl-ACP + H+ + NADPH(4-)  (cytoplasm)
   Genes: HGNC:3594

787. (3R)-3-Hydroxybutanoyl-[acyl-carrier-protein] hydro-lyase Fatty acid biosynthesis EC:2.3.1.85
   D-3-Hydroxyhexanoyl-ACP <=> (2E)-Hexenoyl-ACP + H2O  (cytoplasm)
   Genes: HGNC:3594

788. Octanoyl-[acyl-carrier protein]:malonyl-CoA C-acyltransferase(decarboxylating, oxoacyl- and enoyl-reducing and thioester-hydrolysing) Fatty acid biosynthesis EC:2.3.1.85
   octanoyl-[acyl-carrier protein] + NADP(3-) <=> (2E)-Octenoyl-ACP + H+ + NADPH(4-)  (cytoplasm)
   Genes: HGNC:3594

789. (3R)-3-Hydroxybutanoyl-[acyl-carrier-protein] hydro-lyase; (3R)-3-Hydroxyoctanoyl-[acyl-carrier-protein] hydro-lyase Fatty acid biosynthesis EC:2.3.1.85
   (R)-3-Hydroxyoctanoyl-ACP <=> (2E)-Octenoyl-ACP + H2O  (cytoplasm)
   Genes: HGNC:3594

790. Decanoyl-[acyl-carrier protein]:malonyl-CoA C-acyltransferase(decarboxylating, oxoacyl- and enoyl-reducing and thioester-hydrolysing) Fatty acid biosynthesis EC:2.3.1.85
   decanoyl-[acyl-carrier protein] + NADP(3-) <=> (2E)-Decenoyl-ACP + H+ + NADPH(4-)  (cytoplasm)
   Genes: HGNC:3594

791. (3R)-3-Hydroxybutanoyl-[acyl-carrier-protein] hydro-lyase Fatty acid biosynthesis EC:2.3.1.85
   (R)-3-Hydroxydecanoyl-ACP <=> (2E)-Decenoyl-ACP + H2O  (cytoplasm)
   Genes: HGNC:3594

792. (3R)-3-Hydroxydodecanoyl-[acyl-carrier-protein]:NADP+ oxidoreductase Fatty acid biosynthesis EC:2.3.1.85
   D-3-Hydroxydodecanoyl-ACP + NADP(3-) <=> 3-Oxododecanoyl-ACP + H+ + NADPH(4-)  (cytoplasm)
   Genes: HGNC:3594

793. Hexadecanoyl-[acyl-carrier protein:malonyl-CoA C-acyltransferase(decarboxylating, oxoacyl- and enoyl-reducing and thioester-hydrolysing) Fatty acid biosynthesis EC:2.3.1.85
   NADP(3-) + palmitoyl-[acyl-carrier protein] <=> H+ + trans-Hexadec-2-enoyl-[acp] + NADPH(4-)  (cytoplasm)
   Genes: HGNC:3594

794. (3R)-3-Hydroxypalmitoyl-[acyl-carrier-protein] hydro-lyase Fatty acid biosynthesis EC:2.3.1.85
   (R)-3-Hydroxypalmitoyl-ACP <=> H2O + trans-Hexadec-2-enoyl-[acp]  (cytoplasm)
   Genes: HGNC:3594

795. fatty acid synthase  Polyunsaturated fatty acid biosynthesis EC:2.3.1.85
   (2E)-Octadecenoyl-ACP + H+ + NADPH(4-) <=> NADP(3-) + Octadecanoyl-[acyl-carrier protein]  (cytoplasm)
   Genes: HGNC:3594

796. 3-Methoxy-4-hydroxyphenylglycolaldehyde:NADP+ oxidoreductase
   3-Methoxy-4-hydroxyphenylglycolaldehyde + H2O + NADP(3-) => vanillylmandelate + 2 H+ + NADPH(4-)  (cytoplasm)
   Genes: HGNC:405 or HGNC:409 or HGNC:410 or HGNC:411

797. Virtual reaction/potential definition
   H+ + NADPH(4-) <=> 2 NADPH-redox-potential + NADP(3-)  (cytoplasm)

798. alcohol dehydrogenase (ethanol, NADP), forward reaction
   ethanol + NADP(3-) => acetaldehyde + H+ + NADPH(4-)  (cytoplasm)
   Genes: HGNC:380

799. RE0383
   L-gulonate + NADP(3-) <=> D-glucuronate + H+ + NADPH(4-)  (cytoplasm)
   Genes: HGNC:380

800. RE2541
   gama-CEHC-glucuronide + H2O <=> gama-carboxyethyl-hydroxychroman + D-glucuronate + H+  (cytoplasm)
   Genes: HGNC:6344

801. RE2405
   gama-carboxyethyl-hydroxychroman + UDP-alpha-D-glucuronate(3-) => gama-CEHC-glucuronide + UDP(3-)  (cytoplasm)
   Genes: HGNC:12530

802. UTP:Sedoheptulose 7-phosphate 1-phosphotransferase EC:2.7.1.11
   sedoheptulose 7-phosphate(2-) + UTP(4-) <=> sedoheptulose 1,7-bisphosphate(4-) + H+ + UDP(3-)  (cytoplasm)

803. Sedoheptulose 1,7-bisphosphate D-glyceraldehyde-3-phosphate-lyase Carbon fixation EC:4.1.2.13
   sedoheptulose 1,7-bisphosphate(4-) <=> glycerone phosphate(2-) + D-erythrose 4-phosphate(2-)  (cytoplasm)
   Genes: HGNC:414 or HGNC:417 or HGNC:418

804. ATP:Sedoheptulose 7-phosphate 1-phosphotransferase EC:2.7.1.11
   ATP(4-) + sedoheptulose 7-phosphate(2-) <=> sedoheptulose 1,7-bisphosphate(4-) + ADP(3-) + H+  (cytoplasm)
   Genes: HGNC:8876 or HGNC:8877 or HGNC:8878

805. ATP pyrophosphohydrolase Purine metabolism EC:3.6.1.5
   ADP(3-) + H2O => AMP(2-) + H+ + phosphate  (cytoplasm)
   Genes: HGNC:24860 or HGNC:3363 or HGNC:3365

806. 2-(Formamido)-N1-(5-phosphoribosyl)acetamidine cyclo-ligase (ADP-forming) Purine metabolism EC:6.3.3.1
   ATP(4-) + 2-formamido-N(1)-(5-O-phosphonato-D-ribosyl)acetamidine <=> ADP(3-) + 5-amino-1-(5-phosphonato-D-ribosyl)imidazol-3-ium + 2 H+ + phosphate  (cytoplasm)
   Genes: HGNC:4163

807. RE0124
   ATP(4-) + D-gluconate <=> 6-phosphonatooxy-D-gluconate + ADP(3-) + H+  (cytoplasm)

808. phosphoribosylaminoimidazole carboxylase / phosphoribosylaminoimidazolesuccinocarboxamide synthase
   5-amino-1-(5-phosphonato-D-ribosyl)imidazol-3-ium + L-aspartate(1-) + ATP(4-) + CO2 <=> SAICAR(4-) + ADP(3-) + 2 H+ + phosphate  (cytoplasm)
   Genes: HGNC:8587

809. adenylosuccinate lyase
   SAICAR(4-) => 5-amino-1-(5-phospho-D-ribosyl)imidazole-4-carboxamide(2-) + fumarate(2-)  (cytoplasm)
   Genes: HGNC:291

810. RE3381
   alpha-CEHC-glucuronide + H2O <=> 3-carboxy-alpha-chromanol + D-glucuronate + H+  (cytoplasm)
   Genes: HGNC:6344

811. RE2404
   3-carboxy-alpha-chromanol + UDP-alpha-D-glucuronate(3-) => alpha-CEHC-glucuronide + UDP(3-)  (cytoplasm)
   Genes: HGNC:12530

812. RE0583
   H+ + NADPH(4-) + trans-2-octadecenoyl-CoA => NADP(3-) + stearoyl-CoA(4-)  (cytoplasm)

813. RE2526
   5,6-dihydroxyindole + H+ + NADPH(4-) <=> leukoaminochrome + NADP(3-)  (cytoplasm)

814. RE3147
   docosahexaenoyl-CoA(4-) + H+ + NADPH(4-) <=> Adrenoyl-CoA + NADP(3-)  (cytoplasm)

815. RE3148
   Adrenoyl-CoA + H+ + malonyl-CoA(5-) => 3-oxo-all-cis-6,9,12,15,18-tetracosapentaenoyl-CoA + CO2 + coenzyme A(4-)  (cytoplasm)
   Genes: HGNC:14415 or HGNC:14416 or HGNC:15829 or HGNC:21308

816. steroyl-CoA,hydrogen-donor:oxygen oxidoreductase Polyunsaturated fatty acid biosynthesis EC:1.14.19.1
   2 Ferrocytochrome b5 + dioxygen + stearoyl-CoA(4-) <=> 2 ferricytochrome b5 + 2 H2O + oleoyl-CoA(4-)  (cytoplasm)
   Genes: HGNC:10571 or HGNC:21088

817. steroyl-CoA,hydrogen-donor:oxygen oxidoreductase Polyunsaturated fatty acid biosynthesis EC:1.14.19.1
   2 Ferrocytochrome b5 + dioxygen + palmitoyl-CoA(4-) <=> 2 ferricytochrome b5 + palmitoleoyl-CoA(4-) + 2 H2O  (cytoplasm)
   Genes: HGNC:10571 or HGNC:21088

818. RE1303
   H+ + NADPH(4-) + dioxygen + calciol => calcidiol + H2O + NADP(3-)  (cytoplasm)

819. RE2474
   diazepam + H+ + NADPH(4-) + dioxygen => nordazepam + formaldehyde + H2O + NADP(3-)  (cytoplasm)
   Genes: (HGNC:2593 and HGNC:9208) or (HGNC:2615 and HGNC:9208) or (HGNC:2631 and HGNC:9208) or (HGNC:2637 and HGNC:9208) or (HGNC:2640 and HGNC:9208) or (HGNC:2646 and HGNC:9208)

820. S-(hydroxymethyl)glutathione synthase Methane metabolism EC:4.4.1.22
   formaldehyde + glutathionate(1-) <=> S-(hydroxymethyl)glutathione(1-)  (cytoplasm)

821. S-(hydroxymethyl)glutathione dehydrogenase Methane metabolism EC:1.1.1.284
   S-(hydroxymethyl)glutathione(1-) + NAD(1-) <=> S-formylglutathionate(1-) + H+ + NADH(2-)  (cytoplasm)
   Genes: HGNC:253

822. (S)-Methylmalonate semialdehyde:NAD+ oxidoreductase Valine, leucine and isoleucine degradation EC:1.2.1.3
   2-methyl-3-oxopropanoate + H2O + NAD(1-) <=> methylmalonic acid + 2 H+ + NADH(2-)  (cytoplasm)
   Genes: HGNC:403 or HGNC:404 or HGNC:407 or HGNC:412 or HGNC:877

823. 2-Aminomuconate semialdehyde:NAD+ 6-oxidoreductase Tryptophan metabolism EC:1.2.1.32
   2-aminomuconate 6-semialdehyde(1-) + H2O + NAD(1-) <=> 2-aminomuconate(2-) + 2 H+ + NADH(2-)  (cytoplasm)

824. 5-Hydroxyindoleacetaldehyde:NAD+ oxidoreductase Tryptophan metabolism EC:1.2.1.3
   (5-hydroxyindol-3-yl)acetaldehyde + H2O + NAD(1-) <=> (5-hydroxyindol-3-yl)acetic acid + 2 H+ + NADH(2-)  (cytoplasm)
   Genes: HGNC:403 or HGNC:407 or HGNC:412 or HGNC:877

825. Virtual reaction/potential definition
   H+ + NADH(2-) <=> 2 NADH-redox-potential + NAD(1-)  (cytoplasm)

826. L-2-Aminoadipate-6-semialdehyde:NAD+ 6-oxidoreductase Lysine degradation EC:1.2.1.31
   L-allysine + H2O + NAD(1-) => L-2-aminoadipate(1-) + 2 H+ + NADH(2-)  (cytoplasm)
   Genes: HGNC:877

827. RE1317
   L-iditol + NAD(1-) <=> H+ + NADH(2-) + L-sorbose  (cytoplasm)

828. RE2154, EC 1.1
   5alpha-pregnane-3,20-dione + H+ + NADH(2-) <=> 3alpha-hydroxy-5alpha-pregnan-20-one + NAD(1-)  (cytoplasm)

829. RE2155
   3alpha-hydroxy-5alpha-pregnan-20-one + H+ + NADH(2-) + dioxygen => 21-hydroxyallopregnanolone + H2O + NAD(1-)  (cytoplasm)

830. RE3347
   FAD + H+ + NADH(2-) <=> FADH2(2-) + NAD(1-)  (cytoplasm)

831. Virtual reaction/potential definition
   FADH2(2-) <=> FADH-redox-potential + FAD  (cytoplasm)

832. RE2221
   8-dehydrocholesterol + H+ + NADH(2-) + dioxygen => 27alpha-hydroxy-8-dehydrocholesterol + H2O + NAD(1-)  (cytoplasm)

833. gamma-glutamyltranspeptidase Glutathione metabolism EC:3.4.11.4
   glutathionate(1-) + H2O <=> L-cysteinylglycine + L-glutamate(1-)  (cytoplasm)
   Genes: HGNC:4250 or HGNC:4251 or HGNC:4260 or HGNC:26891 or HGNC:4259 or HGNC:16437 or HGNC:18596 or HGNC:33426

834. protein component of biomass
   0.71619 L-alanine + 0.508867 L-argininium(1+) + 0.395779 L-asparagine + 0.499448 L-aspartate(1-) + 29.2504 ATP(4-) + 0.0659646 L-cysteine + 0.461756 L-glutamine + 0.546558 L-glutamate(1-) + 0.7633 glycine + 29.2504 H2O + 0.179051 L-histidine + 0.405212 L-isoleucine + 0.77272 L-leucine + 0.838683 L-lysinium(1+) + 0.216742 L-methionine + 0.367521 L-phenylalanine + 0.584249 L-proline + 0.555992 L-serine + 0.442904 L-threonine + 0.018847 L-tryptophan + 0.226161 L-tyrosine + 0.499448 L-valine => 29.2504 ADP(3-) + 29.2504 H+ + 29.2504 phosphate + protein component of biomass  (cytoplasm)

835. Generic human biomass reaction
   0.706 protein component of biomass + 0.014 DNA component of biomass + 0.058 RNA component of biomass + 0.071 carbohydrate component of biomass + 0.097 lipid component of biomass + 0.054 other component of biomass => Biomass: total  (cytoplasm)

836. L-Serine:pyruvate aminotransferase Glycine, serine and threonine metabolism EC:2.6.1.51
   pyruvate + L-serine => L-alanine + 3-hydroxypyruvate  (cytoplasm)
   Genes: HGNC:341

837. RE2265
   somatostatin + 2 H2O + 2 H+ <=> Somatostatin fragment 3-14 + L-alanine + glycine  (cytoplasm)

838. hydrolysis of glycylproline in the small intestine for cellular uptake
   H2O + L-prolylglycine <=> glycine + L-proline  (cytoplasm)
   Genes: HGNC:8840

839. adenylosuccinate lyase
   N(6)-(1,2-dicarboxylatoethyl)-AMP(4-) => AMP(2-) + fumarate(2-)  (cytoplasm)
   Genes: HGNC:291

840. aspartate carbamoyltransferase (reversible)
   L-aspartate(1-) + carbamoyl phosphate(2-) <=> N-carbamoyl-L-aspartate(2-) + H+ + phosphate  (cytoplasm)
   Genes: HGNC:1424

841. cytidylate kinase (dCMP)
   CTP(4-) + dCMP(2-) <=> CDP(3-) + dCDP(3-)  (cytoplasm)
   Genes: HGNC:18170

842. cytidylate kinase (CMP,CTP)
   CMP(2-) + CTP(4-) <=> 2 CDP(3-)  (cytoplasm)
   Genes: HGNC:18170

843. CTP:D-Tagatose 6-phosphate 1-phosphotransferase Galactose metabolism EC:2.7.1.11
   D-tagatofuranose 6-phosphate(2-) + CTP(4-) <=> D-tagatofuranose 1,6-bisphosphate(4-) + CDP(3-) + H+  (cytoplasm)
   Genes: HGNC:8876

844. ITP:D-Tagatose 6-phosphate 1-phosphotransferase Galactose metabolism EC:2.7.1.11
   D-tagatofuranose 6-phosphate(2-) + ITP(3-) <=> D-tagatofuranose 1,6-bisphosphate(4-) + H+ + IDP(3-)  (cytoplasm)

845. carboxylic acid dissociation
   CO2 + H2O <=> H+ + hydrogencarbonate  (mitochondrion)
   Genes: HGNC:1377 or HGNC:1378

846. Acetyl-Coa carboxylase, beta isoform
   acetyl-CoA(4-) + ATP(4-) + hydrogencarbonate => ADP(3-) + H+ + malonyl-CoA(5-) + phosphate  (mitochondrion)
   Genes: HGNC:85

847. 3,5-cyclic-nucleotide phosphodiesterase, Nucleus
   3',5'-cyclic GMP(1-) + H2O => GMP(2-) + H+  (nucleus)
   Genes: HGNC:8795

848. inorganic triphosphatase, mitochondrial, EC 3.6.1.25
   H2O + triphosphate(5-) => H+ + phosphate + diphosphate(3-)  (mitochondrion)

849. RE1514
   ATP(4-) + coenzyme A(4-) + linoleate <=> AMP(2-) + linoleoyl-CoA + diphosphate(3-)  (mitochondrion)
   Genes: HGNC:16496 or HGNC:16526 or HGNC:3569 or HGNC:3570 or HGNC:3571

850. Propinol adenylate:CoA ligase (AMP-forming) Propanoate metabolism EC:6.2.1.17
   Propinol adenylate + coenzyme A(4-) <=> AMP(2-) + 2 H+ + propionyl-CoA(4-)  (mitochondrion)
   Genes: HGNC:15814 or HGNC:16091 or HGNC:24723

851. Propanoyl-CoA:(acceptor) 2,3-oxidoreductase beta-Alanine metabolism EC:1.3.3.6 EC:1.3.99.3
   propionyl-CoA(4-) + coenzyme Q10 => acryloyl-CoA(4-) + ubiquinol-10  (mitochondrion)

852. inorganic diphosphatase, endoplasmic reticulum, EC 3.6.1.1
   H2O + diphosphate(3-) => H+ + 2 phosphate  (endoplasmic reticulum)
   Genes: HGNC:24861 or HGNC:28906 or HGNC:4056

853. inorganic diphosphatase, nuclear, EC 3.6.1.1
   H2O + diphosphate(3-) => H+ + 2 phosphate  (nucleus)

854. Peroxidase (multiple substrates), EC 1.11.1.21, 1.11.1.6, 1.11.1.7
   hydrogen peroxide + methanol => formaldehyde + 2 H2O  (lysosome)
   Genes: HGNC:7218

855. UDP-N-acetyl-D-glucosamine 2-epimerase (Hydrolysis)
   H2O + UDP-N-acetyl-alpha-D-glucosamine(2-) => aldehydo-N-acetyl-D-mannosamine + H+ + UDP(3-)  (cytoplasm)
   Genes: HGNC:23657

856. Fe(II):oxygen oxidoreductase Porphyrin and chlorophyll metabolism EC:1.16.3.1
   4 iron(2+) + 4 H+ + dioxygen => 4 iron(3+) + 2 H2O  (extracellular space)
   Genes: HGNC:17345 or (HGNC:2295 and HGNC:3976 and HGNC:3999) or HGNC:2295

857. N-(omega)-Hydroxyarginine,NADPH:oxygen oxidoreductase (nitric-oxide-forming) Arginine and proline metabolism EC:1.14.13.39
   4 N(5)-[(Z)-amino(hydroxyimino)methyl]ornithine + 3 dioxygen <=> 4 L-citrulline + 2 H2O + 4 H+ + 4 nitric oxide  (cytoplasm)

858. Carbon-dioxide:ammonia ligase (ADP-forming,carbamate-phosphorylating) Urea cycle and metabolism of amino groups / Nitrogen metabolism EC:6.3.4.16
   2 ATP(4-) + CO2 + H2O + ammonium => 2 ADP(3-) + carbamoyl phosphate(2-) + 3 H+ + phosphate  (mitochondrion)

859. r0121
   GTP(4-) + H2O + 4 H+ <=> Formamidopyrimidine nucleoside triphosphate  (nucleus)
   Genes: HGNC:4193

860. r0776
   Formamidopyrimidine nucleoside triphosphate + H2O <=> 2,5-diamino-6-ribosylamino-4(3H)pyrimidinone 5'-triphosphate + formate + 5 H+  (nucleus)
   Genes: HGNC:4193

861. r0778
   2,5-diamino-6-ribosylamino-4(3H)pyrimidinone 5'-triphosphate + 4 H+ <=> 2,5-Diamino-6-(5-triphosphoryl-3,4-trihydroxy-2-oxopentyl)- amino-4-oxopyrimidine  (nucleus)
   Genes: HGNC:4193

862. r0709
   7,8-dihydroneopterin 3'-triphosphate(4-) + H2O + 4 H+ <=> 2,5-Diamino-6-(5-triphosphoryl-3,4-trihydroxy-2-oxopentyl)- amino-4-oxopyrimidine  (nucleus)
   Genes: HGNC:4193

863. gamma-glutamyltranspeptidase Glutathione metabolism EC:3.4.11.4
   glutathionate(1-) + H2O <=> L-cysteinylglycine + L-glutamate(1-)  (extracellular space)
   Genes: HGNC:4250 or HGNC:4251 or HGNC:4260 or HGNC:26891 or HGNC:4259 or HGNC:16437 or HGNC:18596 or HGNC:33426

864. (5-Glutamyl)-peptide:amino-acid 5-glutamyltransferase Cyanoamino acid metabolism EC:2.3.2.2
   3-cyano-L-alanine + L-glutamate(1-) + H+ <=> gamma-Glutamyl-beta-cyanoalanine + H2O  (extracellular space)
   Genes: HGNC:4250 or HGNC:4251 or HGNC:4260 or HGNC:26891 or HGNC:4259 or HGNC:16437 or HGNC:18596 or HGNC:33426

865. (5-Glutamyl)-peptide:amino-acid 5-glutamyltransferase Cyanoamino acid metabolism EC:2.3.2.2
   3-cyano-L-alanine + L-glutamate(1-) + H+ <=> gamma-Glutamyl-3-aminopropiononitrile + CO2 + H2O  (extracellular space)
   Genes: HGNC:4250 or HGNC:4251 or HGNC:4260 or HGNC:26891 or HGNC:4259 or HGNC:16437 or HGNC:18596 or HGNC:33426

866. ITP diphosphohydrolase Purine metabolism EC:3.6.1.5
   H2O + ITP(3-) <=> H+ + IDP(3-) + phosphate  (extracellular space)
   Genes: HGNC:24860 or HGNC:3363 or HGNC:3365

867. Glycerone phosphate phosphohydrolase (alkaline optimum) EC:3.1.3.1, EC 3.1.3.2
   glycerone phosphate(2-) + H2O <=> glycerone + phosphate  (extracellular space)
   Genes: HGNC:438

868. citrate hydro-lyase Citrate cycle (TCA cycle) / Glyoxylate and dicarboxylate metabolism EC:4.2.1.4
   citrate(3-) <=> cis-aconitate(3-) + H2O  (mitochondrion)
   Genes: HGNC:117 or HGNC:118

869. isocitrate hydro-lyase Citrate cycle (TCA cycle) / Glyoxylate and dicarboxylate metabolism EC:4.2.1.3
   isocitrate(3-) <=> cis-aconitate(3-) + H2O  (mitochondrion)
   Genes: HGNC:117 or HGNC:118

870. Propanoate:CoA ligase (AMP-forming) Propanoate metabolism EC:6.2.1.1 EC:6.2.1.17
   ATP(4-) + 2 H+ + propionate => Propinol adenylate + diphosphate(3-)  (cytoplasm)
   Genes: HGNC:15814 or HGNC:16091 or HGNC:24723

871. Propanoate:CoA ligase (AMP-forming) Propanoate metabolism EC:6.2.1.1 EC:6.2.1.17
   ATP(4-) + 2 H+ + propionate => Propinol adenylate + diphosphate(3-)  (mitochondrion)
   Genes: HGNC:15814 or HGNC:16091 or HGNC:24723

872. ATP:(R)-glycerate 3-phosphotransferase Glycine, serine and threonine metabolism EC:2.7.1.31
   ATP(4-) + D-glycerate => 3-phosphonato-D-glycerate(3-) + ADP(3-) + H+  (cytoplasm)
   Genes: HGNC:24247

873. Lactose 6-phosphate galactohydrolase Galactose metabolism EC:3.2.1.23
   Lactose-6P + H2O <=> lactose + phosphate  (extracellular space)
   Genes: HGNC:4298

874. 4-methyl-2-oxopentanoate:[dihydrolipoyllysine-residue (2-methylpropanoyl)transferase] lipoyllysine 2-oxidoreductase (decarboxylating, acceptor-2-methylpropanoylating) EC:1.2.4.4
   4-methyl-2-oxopentanoate + H+ + lipoamide => S(8)-(3-methylbutanoyl)dihydrolipoamide + CO2  (mitochondrion)
   Genes: HGNC:32393 and HGNC:986 and HGNC:987

875. 3-methylbutanoyl-CoA:enzyme N6-(dihydrolipoyl)lysine S-(3-methylbutanoyl)transferase Valine, leucine and isoleucine degradation EC:2.3.1.168
   S(8)-(3-methylbutanoyl)dihydrolipoamide + coenzyme A(4-) => dihydrolipoamide + isovaleryl-CoA(4-)  (mitochondrion)
   Genes: HGNC:2698

876. succinyl-CoA:enzyme N6-(dihydrolipoyl)lysine S-succinyltransferase Citrate cycle (TCA cycle) EC:2.3.1.61
   dihydrolipoamide + succinyl-CoA(5-) <=> S(8)-succinyldihydrolipoamide + coenzyme A(4-)  (mitochondrion)
   Genes: HGNC:2911